Pathway: Metabolic pathways - Bordetella bronchiseptica MO149 (part 2 of 8)
KEGG pathway bbm01100
Organism: Bordetella bronchiseptica MO149 (Prokaryotes > Bacteria > Betaproteobacteria > Bordetella)
Genes are placed on KEGG's reference pathway by orthology. The organism may not use every step.

[Heme biosynthesis, plants and bacteria, glutamate => heme (module M00121, complete in this genome)]
9. Protoporphyrinogen IX <=> Protoporphyrin. Protoporphyrinogen IX + 3 Acceptor <=> Protoporphyrin + 3 Reduced acceptor (R12605, EC 1.3.99.-). Catalysed by protoporphyrinogen IX oxidase: BN115_3361, BN115_4119.
10. Protoporphyrin <=> Heme. Protoporphyrin + Fe2+ <=> Heme + 2 H+ (R00310, EC 4.98.1.1). Catalysed by protoporphyrin/coproporphyrin ferrochelatase: hemH (BN115_3614).

[Lysine biosynthesis, succinyl-DAP pathway, aspartate => lysine (module M00016, complete in this genome)]
1. L-Aspartate <=> 4-Phospho-L-aspartate. ATP + L-Aspartate <=> ADP + 4-Phospho-L-aspartate (R00480, EC 2.7.2.4). Catalysed by aspartate kinase: ask (BN115_1641).
2. 4-Phospho-L-aspartate <=> L-Aspartate 4-semialdehyde. L-Aspartate 4-semialdehyde + Orthophosphate + NADP+ <=> 4-Phospho-L-aspartate + NADPH + H+ (R02291, EC 1.2.1.11). Catalysed by aspartate-semialdehyde dehydrogenase: asd (BN115_2903).
3. L-Aspartate 4-semialdehyde <=> (2S,4S)-4-Hydroxy-2,3,4,5-tetrahydrodipicolinate. L-Aspartate 4-semialdehyde + Pyruvate <=> (2S,4S)-4-Hydroxy-2,3,4,5-tetrahydrodipicolinate + H2O (R10147, EC 4.3.3.7). Catalysed by 4-hydroxy-tetrahydrodipicolinate synthase: BN115_0100, dapA (BN115_0660), dapA (BN115_1054), dapA (BN115_1615), BN115_2083, BN115_4397.
4. (2S,4S)-4-Hydroxy-2,3,4,5-tetrahydrodipicolinate <=> 2,3,4,5-Tetrahydrodipicolinate. 2,3,4,5-Tetrahydrodipicolinate + NAD+ + H2O <=> (2S,4S)-4-Hydroxy-2,3,4,5-tetrahydrodipicolinate + NADH + H+ (R04198, EC 1.17.1.8). Catalysed by 4-hydroxy-tetrahydrodipicolinate reductase: dapB (BN115_3620). Alternatively: 2,3,4,5-Tetrahydrodipicolinate + NADP+ + H2O <=> (2S,4S)-4-Hydroxy-2,3,4,5-tetrahydrodipicolinate + NADPH + H+ (R04199, EC 1.17.1.8). Catalysed by 4-hydroxy-tetrahydrodipicolinate reductase: dapB.
5. 2,3,4,5-Tetrahydrodipicolinate <=> N-Succinyl-2-L-amino-6-oxoheptanedioate. Succinyl-CoA + 2,3,4,5-Tetrahydrodipicolinate + H2O <=> CoA + N-Succinyl-2-L-amino-6-oxoheptanedioate (R04365, EC 2.3.1.117). Catalysed by 2,3,4,5-tetrahydropyridine-2,6-dicarboxylate N-succinyltransferase: dapD (BN115_2853).
6. N-Succinyl-2-L-amino-6-oxoheptanedioate <=> N-Succinyl-LL-2,6-diaminoheptanedioate. N-Succinyl-LL-2,6-diaminoheptanedioate + 2-Oxoglutarate <=> N-Succinyl-2-L-amino-6-oxoheptanedioate + L-Glutamate (R04475, EC 2.6.1.17). Catalysed by acetylornithine/N-succinyldiaminopimelate aminotransferase: argD (BN115_3047), argM (BN115_4608); N-succinyldiaminopimelate aminotransferase: dapC (BN115_2852).
7. N-Succinyl-LL-2,6-diaminoheptanedioate <=> LL-2,6-Diaminoheptanedioate. N-Succinyl-LL-2,6-diaminoheptanedioate + H2O <=> Succinate + LL-2,6-Diaminoheptanedioate (R02734, EC 3.5.1.18). Catalysed by succinyl-diaminopimelate desuccinylase: BN115_2753, dapE (BN115_2854).
8. LL-2,6-Diaminoheptanedioate <=> meso-2,6-Diaminoheptanedioate (R02735, EC 5.1.1.7). Catalysed by diaminopimelate epimerase: dapF (BN115_0180).
9. meso-2,6-Diaminoheptanedioate <=> L-Lysine. meso-2,6-Diaminoheptanedioate <=> L-Lysine + CO2 (R00451, EC 4.1.1.20). Catalysed by diaminopimelate decarboxylase: lysA (BN115_0066).

[Pimeloyl-ACP biosynthesis, BioC-BioH pathway, malonyl-ACP => pimeloyl-ACP (module M00572, complete in this genome)]
1. Malonyl-[acyl-carrier protein] <=> Malonyl-[acp] methyl ester. S-Adenosyl-L-methionine + Malonyl-[acyl-carrier protein] <=> S-Adenosyl-L-homocysteine + Malonyl-[acp] methyl ester (R09543, EC 2.1.1.197). Catalysed by malonyl-CoA O-methyltransferase: BN115_0275.
2. Malonyl-[acp] methyl ester <=> 3-Ketoglutaryl-[acp] methyl ester. Malonyl-[acp] methyl ester + Malonyl-[acyl-carrier protein] <=> 3-Ketoglutaryl-[acp] methyl ester + CO2 + Acyl-carrier protein (R10115, EC 2.3.1.179). Catalysed by 3-oxoacyl-[acyl-carrier-protein] synthase II: fabF.
3. 3-Ketoglutaryl-[acp] methyl ester <=> 3-Hydroxyglutaryl-[acp] methyl ester. 3-Ketoglutaryl-[acp] methyl ester + NADPH + H+ <=> 3-Hydroxyglutaryl-[acp] methyl ester + NADP+ (R10116, EC 1.1.1.100). Catalysed by 3-oxoacyl-[acyl-carrier protein] reductase: BN115_0322, BN115_0401, BN115_0586, BN115_1091, BN115_1147, BN115_1881, BN115_2656, fabG, BN115_3333, BN115_3495, BN115_3539, BN115_3832, BN115_3867, BN115_4457, BN115_4623.
4. 3-Hydroxyglutaryl-[acp] methyl ester <=> Enoylglutaryl-[acp] methyl ester. 3-Hydroxyglutaryl-[acp] methyl ester <=> Enoylglutaryl-[acp] methyl ester + H2O (R10117, EC 4.2.1.59). Catalysed by 3-hydroxyacyl-[acyl-carrier-protein] dehydratase: fabZ.
5. Enoylglutaryl-[acp] methyl ester <=> Glutaryl-[acp] methyl ester. Enoylglutaryl-[acp] methyl ester + NADPH + H+ <=> Glutaryl-[acp] methyl ester + NADP+ (R10118, EC 1.3.1.10). Catalysed by enoyl-[acyl-carrier protein] reductase I: fabI.
6. Glutaryl-[acp] methyl ester <=> 3-Ketopimeloyl-[acp] methyl ester. Glutaryl-[acp] methyl ester + Malonyl-[acyl-carrier protein] <=> 3-Ketopimeloyl-[acp] methyl ester + CO2 + Acyl-carrier protein (R10119, EC 2.3.1.179). Catalysed by 3-oxoacyl-[acyl-carrier-protein] synthase II: fabF.
7. 3-Ketopimeloyl-[acp] methyl ester <=> 3-Hydroxypimeloyl-[acp] methyl ester. 3-Ketopimeloyl-[acp] methyl ester + NADPH + H+ <=> 3-Hydroxypimeloyl-[acp] methyl ester + NADP+ (R10120, EC 1.1.1.100). Catalysed by 3-oxoacyl-[acyl-carrier protein] reductase: BN115_0322, BN115_0401, BN115_0586, BN115_1091, BN115_1147, BN115_1881, BN115_2656, fabG, BN115_3333, BN115_3495, BN115_3539, BN115_3832, BN115_3867, BN115_4457, BN115_4623.
8. 3-Hydroxypimeloyl-[acp] methyl ester <=> Enoylpimeloyl-[acp] methyl ester. 3-Hydroxypimeloyl-[acp] methyl ester <=> Enoylpimeloyl-[acp] methyl ester + H2O (R10121, EC 4.2.1.59). Catalysed by 3-hydroxyacyl-[acyl-carrier-protein] dehydratase: fabZ.
9. Enoylpimeloyl-[acp] methyl ester <=> Pimeloyl-[acyl-carrier protein] methyl ester. Enoylpimeloyl-[acp] methyl ester + NADPH + H+ <=> Pimeloyl-[acyl-carrier protein] methyl ester + NADP+ (R10122, EC 1.3.1.10). Catalysed by enoyl-[acyl-carrier protein] reductase I: fabI.
10. Pimeloyl-[acyl-carrier protein] methyl ester <=> Pimeloyl-[acyl-carrier protein]. Pimeloyl-[acyl-carrier protein] methyl ester + H2O <=> Pimeloyl-[acyl-carrier protein] + Methanol (R09725, EC 3.1.1.85). Catalysed by pimeloyl-[acyl-carrier protein] methyl ester esterase: BN115_1817.

[Histidine biosynthesis, PRPP => histidine (module M00026, complete in this genome)]
1. 5-Phospho-alpha-D-ribose 1-diphosphate <=> 1-(5-Phospho-D-ribosyl)-ATP. 1-(5-Phospho-D-ribosyl)-ATP + Diphosphate <=> ATP + 5-Phospho-alpha-D-ribose 1-diphosphate (R01071, EC 2.4.2.17). Catalysed by ATP phosphoribosyltransferase: hisG (BN115_4522); ATP phosphoribosyltransferase regulatory subunit: BN115_1985.
2. 1-(5-Phospho-D-ribosyl)-ATP <=> Phosphoribosyl-AMP. 1-(5-Phospho-D-ribosyl)-ATP + H2O <=> Phosphoribosyl-AMP + Diphosphate (R04035, EC 3.6.1.31). Catalysed by phosphoribosyl-ATP pyrophosphohydrolase: hisE (BN115_4530).
3. Phosphoribosyl-AMP <=> 5-(5-Phospho-D-ribosylaminoformimino)-1-(5-phosphoribosyl)-imidazole-4-carboxamide. Phosphoribosyl-AMP + H2O <=> 5-(5-Phospho-D-ribosylaminoformimino)-1-(5-phosphoribosyl)-imidazole-4-carboxamide (R04037, EC 3.5.4.19). Catalysed by phosphoribosyl-AMP cyclohydrolase: hisI (BN115_4529).
4. 5-(5-Phospho-D-ribosylaminoformimino)-1-(5-phosphoribosyl)-imidazole-4-carboxamide <=> N-(5'-Phospho-D-1'-ribulosylformimino)-5-amino-1-(5''-phospho-D-ribosyl)-4-imidazolecarboxamide (R04640, EC 5.3.1.16). Catalysed by phosphoribosylformimino-5-aminoimidazole carboxamide ribotide isomerase: hisA (BN115_4527).
5. N-(5'-Phospho-D-1'-ribulosylformimino)-5-amino-1-(5''-phospho-D-ribosyl)-4-imidazolecarboxamide <=> D-erythro-1-(Imidazol-4-yl)glycerol 3-phosphate. N-(5'-Phospho-D-1'-ribulosylformimino)-5-amino-1-(5''-phospho-D-ribosyl)-4-imidazolecarboxamide + L-Glutamine <=> D-erythro-1-(Imidazol-4-yl)glycerol 3-phosphate + 1-(5'-Phosphoribosyl)-5-amino-4-imidazolecarboxamide + L-Glutamate (R04558, EC 4.3.2.10). Catalysed by imidazole glycerol-phosphate synthase subunit HisF: hisF (BN115_4528); imidazole glycerol-phosphate synthase subunit HisH: hisH (BN115_4526).
6. D-erythro-1-(Imidazol-4-yl)glycerol 3-phosphate <=> 3-(Imidazol-4-yl)-2-oxopropyl phosphate. D-erythro-1-(Imidazol-4-yl)glycerol 3-phosphate <=> 3-(Imidazol-4-yl)-2-oxopropyl phosphate + H2O (R03457, EC 4.2.1.19). Catalysed by imidazoleglycerol-phosphate dehydratase: hisB (BN115_4525).
7. 3-(Imidazol-4-yl)-2-oxopropyl phosphate <=> L-Histidinol phosphate. L-Histidinol phosphate + 2-Oxoglutarate <=> 3-(Imidazol-4-yl)-2-oxopropyl phosphate + L-Glutamate (R03243, EC 2.6.1.9). Catalysed by histidinol-phosphate aminotransferase: hisC (BN115_1980), hisC (BN115_4524).
8. L-Histidinol phosphate <=> L-Histidinol. Reaction R03013. No gene is listed for this step.
9. L-Histidinol <=> L-Histidinal. L-Histidinol + NAD+ <=> L-Histidinal + NADH + H+ (R03012, EC 1.1.1.23). Catalysed by histidinol dehydrogenase: hisD (BN115_4523).
10. L-Histidinal <=> L-Histidine. L-Histidinal + H2O + NAD+ <=> L-Histidine + NADH + H+ (R01163, EC 1.1.1.23). Catalysed by histidinol dehydrogenase: hisD.

[Gluconeogenesis, oxaloacetate => fructose-6P (module M00003, complete in this genome)]
1. Oxaloacetate <=> Phosphoenolpyruvate. GTP + Oxaloacetate <=> GDP + Phosphoenolpyruvate + CO2 (R00431, EC 4.1.1.32). Catalysed by phosphoenolpyruvate carboxykinase (GTP): pckG (BN115_2680). Alternatively: ITP + Oxaloacetate <=> IDP + Phosphoenolpyruvate + CO2 (R00726, EC 4.1.1.32). Catalysed by phosphoenolpyruvate carboxykinase (GTP): pckG.
2. Phosphoenolpyruvate <=> 2-Phospho-D-glycerate. 2-Phospho-D-glycerate <=> Phosphoenolpyruvate + H2O (R00658, EC 4.2.1.11). Catalysed by enolase 1/2/3: eno (BN115_3375).
3. 2-Phospho-D-glycerate <=> 3-Phospho-D-glycerate (R01518, EC 5.4.2.11). Catalysed by 2,3-bisphosphoglycerate-dependent phosphoglycerate mutase: gpmA (BN115_0283); 2,3-bisphosphoglycerate-dependent phosphoglycerate mutase: gpmB (BN115_1408).
4. 3-Phospho-D-glycerate <=> 3-Phospho-D-glyceroyl phosphate. ATP + 3-Phospho-D-glycerate <=> ADP + 3-Phospho-D-glyceroyl phosphate (R01512, EC 2.7.2.3). Catalysed by phosphoglycerate kinase: pgk (BN115_1340).
5. 3-Phospho-D-glyceroyl phosphate <=> D-Glyceraldehyde 3-phosphate. D-Glyceraldehyde 3-phosphate + Orthophosphate + NAD+ <=> 3-Phospho-D-glyceroyl phosphate + NADH + H+ (R01061, EC 1.2.1.12). Catalysed by glyceraldehyde 3-phosphate dehydrogenase (phosphorylating): hexC (BN115_1339).
6. D-Glyceraldehyde 3-phosphate <=> Glycerone phosphate (R01015, EC 5.3.1.1). Catalysed by triosephosphate isomerase (TIM): tpiA (BN115_3548).
7. Glycerone phosphate + D-Glyceraldehyde 3-phosphate <=> D-Fructose 1,6-bisphosphate. D-Fructose 1,6-bisphosphate <=> Glycerone phosphate + D-Glyceraldehyde 3-phosphate (R01068, EC 4.1.2.13). Catalysed by fructose-bisphosphate aldolase, class II: cbbA (BN115_1366).
8. D-Fructose 1,6-bisphosphate <=> D-Fructose 6-phosphate. D-Fructose 1,6-bisphosphate + H2O <=> D-Fructose 6-phosphate + Orthophosphate (R00762, EC 3.1.3.11). Catalysed by fructose-1,6-bisphosphatase I: fbp (BN115_3108).

[Ubiquinone biosynthesis, prokaryotes, chorismate (+ polyprenyl-PP) => ubiquinol (module M00117, complete in this genome)]
1. Chorismate <=> 4-Hydroxybenzoate. 4-Hydroxybenzoate + Pyruvate <=> Chorismate (R01302, EC 4.1.3.40). Catalysed by chorismate lyase: BN115_2598.
2. 4-Hydroxybenzoate + all-trans-Polyprenyl diphosphate <=> 4-Hydroxy-3-polyprenylbenzoate. all-trans-Polyprenyl diphosphate + 4-Hydroxybenzoate <=> 4-Hydroxy-3-polyprenylbenzoate + Diphosphate (R05000, EC 2.5.1.39). Catalysed by 4-hydroxybenzoate polyprenyltransferase: BN115_0097.
3. 4-Hydroxy-3-polyprenylbenzoate <=> 2-Polyprenylphenol. 2-Polyprenylphenol + CO2 <=> 4-Hydroxy-3-polyprenylbenzoate (R04985, EC 4.1.1.98). Catalysed by 4-hydroxy-3-polyprenylbenzoate decarboxylase: ubiD (BN115_1330); flavin prenyltransferase: BN115_0372.
4. 2-Polyprenylphenol <=> 2-Polyprenyl-6-hydroxyphenol. 2-Polyprenylphenol + NADPH + H+ + Oxygen <=> 2-Polyprenyl-6-hydroxyphenol + NADP+ + H2O (R08768, EC 1.14.13.240). Catalysed by 2-polyprenylphenol 6-hydroxylase: BN115_4297.
5. 2-Polyprenyl-6-hydroxyphenol <=> 2-Polyprenyl-6-methoxyphenol. 2-Polyprenyl-6-hydroxyphenol + S-Adenosyl-L-methionine <=> 2-Polyprenyl-6-methoxyphenol + S-Adenosyl-L-homocysteine (R08769, EC 2.1.1.222). Catalysed by 2-polyprenyl-6-hydroxyphenyl methylase / 3-demethylubiquinone-9 3-methyltransferase: ubiG (BN115_3263).
6. 2-Polyprenyl-6-methoxyphenol <=> 2-Methoxy-6-all-trans-polyprenyl-1,4-benzoquinol. 2-Polyprenyl-6-methoxyphenol + Oxygen <=> 2-Methoxy-6-all-trans-polyprenyl-1,4-benzoquinol + H2O (R12658, EC 1.14.13.-). Catalysed by 2-octaprenyl-6-methoxyphenol hydroxylase: BN115_3687.
7. 2-Methoxy-6-all-trans-polyprenyl-1,4-benzoquinol <=> 5-Methoxy-2-methyl-3-(all-trans-polyprenyl)benzene-1,4-diol. S-Adenosyl-L-methionine + 2-Methoxy-6-all-trans-polyprenyl-1,4-benzoquinol <=> S-Adenosyl-L-homocysteine + 5-Methoxy-2-methyl-3-(all-trans-polyprenyl)benzene-1,4-diol (R09737, EC 2.1.1.201). Catalysed by demethylmenaquinone methyltransferase / 2-methoxy-6-polyprenyl-1,4-benzoquinol methylase: ubiE (BN115_4144).
8. 5-Methoxy-2-methyl-3-(all-trans-polyprenyl)benzene-1,4-diol <=> 3-Demethylubiquinol. 5-Methoxy-2-methyl-3-(all-trans-polyprenyl)benzene-1,4-diol + Reduced acceptor + Oxygen <=> 3-Demethylubiquinol + Acceptor + H2O (R12067, EC 1.14.99.60). Catalysed by 3-demethoxyubiquinol 3-hydroxylase: BN115_0843.
9. 3-Demethylubiquinol <=> Ubiquinol. S-Adenosyl-L-methionine + 3-Demethylubiquinol <=> S-Adenosyl-L-homocysteine + Ubiquinol (R12657, EC 2.1.1.64). Catalysed by 2-polyprenyl-6-hydroxyphenyl methylase / 3-demethylubiquinone-9 3-methyltransferase: ubiG.

[Methylcitrate cycle (module M00982, complete in this genome)]
1. Oxaloacetate + Propanoyl-CoA <=> 2-Methylcitrate. 2-Methylcitrate + CoA <=> Propanoyl-CoA + Oxaloacetate + H2O (R00931, EC 2.3.3.5). Catalysed by 2-methylcitrate synthase: prpC.
2. 2-Methylcitrate <=> 2-Methyl-trans-aconitate. 2-Methylcitrate <=> 2-Methyl-trans-aconitate + H2O (R11263, EC 4.2.1.117). Catalysed by 2-methylcitrate dehydratase (2-methyl-trans-aconitate forming): acnA (BN115_3358).
3. 2-Methyl-trans-aconitate <=> (Z)-But-2-ene-1,2,3-tricarboxylate (R11264, EC 5.3.3.-). Catalysed by 2-methylaconitate isomerase: BN115_3359.
- Alternative to steps 2-3: 2-Methylcitrate <=> (Z)-But-2-ene-1,2,3-tricarboxylate. 2-Methylcitrate <=> (Z)-But-2-ene-1,2,3-tricarboxylate + H2O (R04424, EC 4.2.1.79). Catalysed by 2-methylcitrate dehydratase: prpD (BN115_3360).
4. (Z)-But-2-ene-1,2,3-tricarboxylate <=> (2S,3R)-3-Hydroxybutane-1,2,3-tricarboxylate. (2S,3R)-3-Hydroxybutane-1,2,3-tricarboxylate <=> (Z)-But-2-ene-1,2,3-tricarboxylate + H2O (R04425, EC 4.2.1.99). Catalysed by aconitate hydratase 2 / 2-methylisocitrate dehydratase: acnB; aconitate hydratase A / 2-methylisocitrate dehydratase: acnA.
5. (2S,3R)-3-Hydroxybutane-1,2,3-tricarboxylate <=> Succinate. (2S,3R)-3-Hydroxybutane-1,2,3-tricarboxylate <=> Pyruvate + Succinate (R00409, EC 4.1.3.30). Catalysed by isocitrate/methylisocitrate lyase: aceA (BN115_1812); methylisocitrate lyase: prpB (BN115_3356).
6. Succinate <=> Fumarate. Reaction R02164 (sdhA, sdhB, sdhC, sdhD), as in step 8 of module M00009.
7. Fumarate <=> (S)-Malate. Reaction R01082 (BN115_3770, BN115_0341, BN115_0340, fumC), as in step 9 of module M00009.
8. (S)-Malate <=> Oxaloacetate. Reaction R00342 (mdH), as in step 10 of module M00009.

[Deoxyribonucleotide biosynthesis, ADP/GDP/CDP/UDP => dATP/dGTP/dCTP/dUTP (module M00053, complete in this genome)]
1. ADP <=> dADP. dADP + Thioredoxin disulfide + H2O <=> Thioredoxin + ADP (R02017, EC 1.17.4.1). Catalysed by ribonucleoside-diphosphate reductase alpha chain: nrdA (BN115_4052); ribonucleoside-diphosphate reductase beta chain: nrdB (BN115_4053).
2. dADP <=> dATP. ATP + dADP <=> ADP + dATP (R01137, EC 2.7.4.6). Catalysed by nucleoside-diphosphate kinase: ndk (BN115_1972).
3. New starting compound: GDP <=> dGDP. dGDP + Thioredoxin disulfide + H2O <=> GDP + Thioredoxin (R02019, EC 1.17.4.1). Catalysed by ribonucleoside-diphosphate reductase alpha chain: nrdA; ribonucleoside-diphosphate reductase beta chain: nrdB.
4. dGDP <=> dGTP. ATP + dGDP <=> ADP + dGTP (R01857, EC 2.7.4.6). Catalysed by nucleoside-diphosphate kinase: ndk.
5. New starting compound: CDP <=> dCDP. dCDP + Thioredoxin disulfide + H2O <=> Thioredoxin + CDP (R02024, EC 1.17.4.1). Catalysed by ribonucleoside-diphosphate reductase alpha chain: nrdA; ribonucleoside-diphosphate reductase beta chain: nrdB.
6. dCDP <=> dCTP. ATP + dCDP <=> ADP + dCTP (R02326, EC 2.7.4.6). Catalysed by nucleoside-diphosphate kinase: ndk.
7. New starting compound: UDP <=> dUDP. dUDP + Thioredoxin disulfide + H2O <=> Thioredoxin + UDP (R02018, EC 1.17.4.1). Catalysed by ribonucleoside-diphosphate reductase alpha chain: nrdA; ribonucleoside-diphosphate reductase beta chain: nrdB.
8. dUDP <=> dUTP. ATP + dUDP <=> ADP + dUTP (R02331, EC 2.7.4.6). Catalysed by nucleoside-diphosphate kinase: ndk.

[Siroheme biosynthesis, glutamyl-tRNA => siroheme (module M00846, complete in this genome)]
1. L-Glutamyl-tRNA(Glu) <=> (S)-4-Amino-5-oxopentanoate. Reaction R04109 (hemA), as in step 2 of module M00121.
2. (S)-4-Amino-5-oxopentanoate <=> 5-Aminolevulinate. Reaction R02272 (hemL), as in step 3 of module M00121.
3. 5-Aminolevulinate <=> Porphobilinogen. Reaction R00036 (hemB), as in step 4 of module M00121.
4. Porphobilinogen <=> Hydroxymethylbilane. Reaction R00084 (HemC), as in step 5 of module M00121.
5. Hydroxymethylbilane <=> Uroporphyrinogen III. Reaction R03165 (BN115_2950), as in step 6 of module M00121.
6. Uroporphyrinogen III <=> Precorrin 2. 2 S-Adenosyl-L-methionine + Uroporphyrinogen III <=> 2 S-Adenosyl-L-homocysteine + Precorrin 2 (R03194, EC 2.1.1.107). Catalysed by uroporphyrin-III C-methyltransferase / precorrin-2 dehydrogenase / sirohydrochlorin ferrochelatase: cysG (BN115_1325); uroporphyrin-III C-methyltransferase: BN115_2949.
7. Precorrin 2 <=> Sirohydrochlorin. Precorrin 2 + NAD+ <=> Sirohydrochlorin + NADH + H+ (R03947, EC 1.3.1.76). Catalysed by uroporphyrin-III C-methyltransferase / precorrin-2 dehydrogenase / sirohydrochlorin ferrochelatase: cysG.
8. Sirohydrochlorin <=> Siroheme. Siroheme + 2 H+ <=> Fe2+ + Sirohydrochlorin (R02864, EC 4.99.1.4). Catalysed by uroporphyrin-III C-methyltransferase / precorrin-2 dehydrogenase / sirohydrochlorin ferrochelatase: cysG.

[PreQ1 biosynthesis, GTP => 7-Aminomethyl-7-deazaguanine (module M00988, complete in this genome)]
1. GTP <=> Formamidopyrimidine nucleoside triphosphate. GTP + H2O <=> Formamidopyrimidine nucleoside triphosphate (R00428, EC 3.5.4.16). Catalysed by GTP cyclohydrolase IB: BN115_3124.
2. Formamidopyrimidine nucleoside triphosphate <=> 2,5-Diaminopyrimidine nucleoside triphosphate. Formamidopyrimidine nucleoside triphosphate + H2O <=> 2,5-Diaminopyrimidine nucleoside triphosphate + Formate (R05046, EC 3.5.4.16). Catalysed by GTP cyclohydrolase IB: BN115_3124.
3. 2,5-Diaminopyrimidine nucleoside triphosphate <=> 2,5-Diamino-6-(5'-triphosphoryl-3',4'-trihydroxy-2'-oxopentyl)-amino-4-oxopyrimidine (R05048, EC 3.5.4.16). Catalysed by GTP cyclohydrolase IB: BN115_3124.
4. 2,5-Diamino-6-(5'-triphosphoryl-3',4'-trihydroxy-2'-oxopentyl)-amino-4-oxopyrimidine <=> 7,8-Dihydroneopterin 3'-triphosphate. 7,8-Dihydroneopterin 3'-triphosphate + H2O <=> 2,5-Diamino-6-(5'-triphosphoryl-3',4'-trihydroxy-2'-oxopentyl)-amino-4-oxopyrimidine (R04639, EC 3.5.4.16). Catalysed by GTP cyclohydrolase IB: BN115_3124.
5. 7,8-Dihydroneopterin 3'-triphosphate <=> 6-Carboxy-5,6,7,8-tetrahydropterin. 7,8-Dihydroneopterin 3'-triphosphate + H2O <=> 6-Carboxy-5,6,7,8-tetrahydropterin + Acetaldehyde + Triphosphate (R09959, EC 4.1.2.50). Catalysed by 6-pyruvoyltetrahydropterin/6-carboxytetrahydropterin synthase: BN115_2077.
6. 6-Carboxy-5,6,7,8-tetrahydropterin <=> 7-Carboxy-7-carbaguanine. 6-Carboxy-5,6,7,8-tetrahydropterin <=> 7-Carboxy-7-carbaguanine + Ammonia (R10002, EC 4.3.99.3). Catalysed by 7-carboxy-7-deazaguanine synthase: BN115_2078.
7. 7-Carboxy-7-carbaguanine <=> 7-Cyano-7-carbaguanine. 2 ATP + Ammonia + 7-Carboxy-7-carbaguanine <=> 2 AMP + 2 Diphosphate + 7-Cyano-7-carbaguanine (R09978, EC 6.3.4.20). Catalysed by 7-cyano-7-deazaguanine synthase: BN115_0406.
8. 7-Cyano-7-carbaguanine <=> 7-Aminomethyl-7-carbaguanine. 7-Aminomethyl-7-carbaguanine + 2 NADP+ <=> 7-Cyano-7-carbaguanine + 2 NADPH + 2 H+ (R07605, EC 1.7.1.13). Catalysed by 7-cyano-7-deazaguanine reductase: BN115_1811.

[Shikimate pathway, phosphoenolpyruvate + erythrose-4P => chorismate (module M00022, complete in this genome)]
1. Phosphoenolpyruvate + D-Erythrose 4-phosphate <=> 2-Dehydro-3-deoxy-D-arabino-heptonate 7-phosphate. Phosphoenolpyruvate + D-Erythrose 4-phosphate + H2O <=> 2-Dehydro-3-deoxy-D-arabino-heptonate 7-phosphate + Orthophosphate (R01826, EC 2.5.1.54). Catalysed by 3-deoxy-7-phosphoheptulonate synthase: aroG (BN115_2692), aroG (BN115_3102).
2. 2-Dehydro-3-deoxy-D-arabino-heptonate 7-phosphate <=> 3-Dehydroquinate. 2-Dehydro-3-deoxy-D-arabino-heptonate 7-phosphate <=> 3-Dehydroquinate + Orthophosphate (R03083, EC 4.2.3.4). Catalysed by 3-dehydroquinate synthase: aroB (BN115_0070).
3. 3-Dehydroquinate <=> 3-Dehydroshikimate. 3-Dehydroquinate <=> 3-Dehydroshikimate + H2O (R03084, EC 4.2.1.10). Catalysed by 3-dehydroquinate dehydratase II: aroQ (BN115_4067).
4. 3-Dehydroshikimate <=> Shikimate. Shikimate + NADP+ <=> 3-Dehydroshikimate + NADPH + H+ (R02413, EC 1.1.1.25). Catalysed by shikimate dehydrogenase: aroE (BN115_4073).
5. Shikimate <=> Shikimate 3-phosphate. ATP + Shikimate <=> ADP + Shikimate 3-phosphate (R02412, EC 2.7.1.71). Catalysed by shikimate kinase: aroK (BN115_0069).
6. Shikimate 3-phosphate <=> 5-O-(1-Carboxyvinyl)-3-phosphoshikimate. Phosphoenolpyruvate + Shikimate 3-phosphate <=> Orthophosphate + 5-O-(1-Carboxyvinyl)-3-phosphoshikimate (R03460, EC 2.5.1.19). Catalysed by 3-phosphoshikimate 1-carboxyvinyltransferase: aroA (BN115_3257).
7. 5-O-(1-Carboxyvinyl)-3-phosphoshikimate <=> Chorismate. 5-O-(1-Carboxyvinyl)-3-phosphoshikimate <=> Chorismate + Orthophosphate (R01714, EC 4.2.3.5). Catalysed by chorismate synthase: aroC (BN115_2925).

[UDP-MurNAc biosynthesis, Fru-6P => UDP-MurNAc (module M00995, complete in this genome)]
1. D-Fructose 6-phosphate <=> D-Glucosamine 6-phosphate. L-Glutamine + D-Fructose 6-phosphate <=> L-Glutamate + D-Glucosamine 6-phosphate (R00768, EC 2.6.1.16). Catalysed by glutamine---fructose-6-phosphate transaminase (isomerizing): glmS (BN115_4479).
2. D-Glucosamine 6-phosphate <=> alpha-D-Glucosamine 1-phosphate. alpha-D-Glucosamine 1-phosphate <=> D-Glucosamine 6-phosphate (R02060, EC 5.4.2.10). Catalysed by phosphoglucosamine mutase: mrsA (BN115_1420).
3. alpha-D-Glucosamine 1-phosphate <=> N-Acetyl-alpha-D-glucosamine 1-phosphate. Acetyl-CoA + alpha-D-Glucosamine 1-phosphate <=> CoA + N-Acetyl-alpha-D-glucosamine 1-phosphate (R05332, EC 2.3.1.157). Catalysed by bifunctional UDP-N-acetylglucosamine pyrophosphorylase / glucosamine-1-phosphate N-acetyltransferase: glmU (BN115_4486).
4. N-Acetyl-alpha-D-glucosamine 1-phosphate <=> UDP-N-acetyl-alpha-D-glucosamine. UTP + N-Acetyl-alpha-D-glucosamine 1-phosphate <=> Diphosphate + UDP-N-acetyl-alpha-D-glucosamine (R00416, EC 2.7.7.23). Catalysed by bifunctional UDP-N-acetylglucosamine pyrophosphorylase / glucosamine-1-phosphate N-acetyltransferase: glmU.
5. UDP-N-acetyl-alpha-D-glucosamine <=> UDP-N-acetyl-3-(1-carboxyvinyl)-D-glucosamine. Phosphoenolpyruvate + UDP-N-acetyl-alpha-D-glucosamine <=> UDP-N-acetyl-3-(1-carboxyvinyl)-D-glucosamine + Orthophosphate (R00660, EC 2.5.1.7). Catalysed by UDP-N-acetylglucosamine 1-carboxyvinyltransferase: BN115_1508, murA (BN115_4521).
6. UDP-N-acetyl-3-(1-carboxyvinyl)-D-glucosamine <=> UDP-N-acetylmuramate. UDP-N-acetylmuramate + NAD+ <=> UDP-N-acetyl-3-(1-carboxyvinyl)-D-glucosamine + NADH + H+ (R03191, EC 1.3.1.98). Catalysed by UDP-N-acetylmuramate dehydrogenase: murB (BN115_3621). Alternatively: UDP-N-acetylmuramate + NADP+ <=> UDP-N-acetyl-3-(1-carboxyvinyl)-D-glucosamine + NADPH + H+ (R03192, EC 1.3.1.98). Catalysed by UDP-N-acetylmuramate dehydrogenase: murB.

[Tryptophan biosynthesis, chorismate => tryptophan (module M00023, complete in this genome)]
1. Chorismate <=> Anthranilate. Chorismate + Ammonia <=> Anthranilate + Pyruvate + H2O (R00985, EC 4.1.3.27). Catalysed by anthranilate synthase component I: trpE (BN115_4302); anthranilate synthase component II: trpG (BN115_4303). Alternatively: Chorismate + L-Glutamine <=> Anthranilate + Pyruvate + L-Glutamate (R00986, EC 4.1.3.27). Catalysed by anthranilate synthase component I: trpE; anthranilate synthase component II: trpG.
2. Anthranilate <=> N-(5-Phospho-D-ribosyl)anthranilate. N-(5-Phospho-D-ribosyl)anthranilate + Diphosphate <=> Anthranilate + 5-Phospho-alpha-D-ribose 1-diphosphate (R01073, EC 2.4.2.18). Catalysed by anthranilate phosphoribosyltransferase: trpD (BN115_4304).
3. N-(5-Phospho-D-ribosyl)anthranilate <=> 1-(2-Carboxyphenylamino)-1-deoxy-D-ribulose 5-phosphate (R03509, EC 5.3.1.24). Catalysed by phosphoribosylanthranilate isomerase: trpF (BN115_2897).
4. 1-(2-Carboxyphenylamino)-1-deoxy-D-ribulose 5-phosphate <=> Indoleglycerol phosphate. 1-(2-Carboxyphenylamino)-1-deoxy-D-ribulose 5-phosphate <=> Indoleglycerol phosphate + CO2 + H2O (R03508, EC 4.1.1.48). Catalysed by indole-3-glycerol phosphate synthase: trpC (BN115_4305).
5. Indoleglycerol phosphate <=> L-Tryptophan. L-Serine + Indoleglycerol phosphate <=> L-Tryptophan + D-Glyceraldehyde 3-phosphate + H2O (R02722, EC 4.2.1.20). Catalysed by tryptophan synthase alpha chain: trpA (BN115_3445); tryptophan synthase beta chain: trpB (BN115_3446).

[Ornithine biosynthesis, glutamate => ornithine (module M00028, complete in this genome)]
1. L-Glutamate <=> N-Acetyl-L-glutamate. Acetyl-CoA + L-Glutamate <=> CoA + N-Acetyl-L-glutamate (R00259, EC 2.3.1.1). Catalysed by glutamate N-acetyltransferase / amino-acid N-acetyltransferase: argJ (BN115_4102); amino-acid N-acetyltransferase: argA (BN115_3191); N-acetylglutamate synthase: BN115_0004.
2. N-Acetyl-L-glutamate <=> N-Acetyl-L-glutamate 5-phosphate. ATP + N-Acetyl-L-glutamate <=> ADP + N-Acetyl-L-glutamate 5-phosphate (R02649, EC 2.7.2.8). Catalysed by acetylglutamate kinase: argB (BN115_4197).
3. N-Acetyl-L-glutamate 5-phosphate <=> N-Acetyl-L-glutamate 5-semialdehyde. N-Acetyl-L-glutamate 5-semialdehyde + Orthophosphate + NADP+ <=> N-Acetyl-L-glutamate 5-phosphate + NADPH + H+ (R03443, EC 1.2.1.38). Catalysed by N-acetyl-gamma-glutamyl-phosphate reductase: argC (BN115_4031).
4. N-Acetyl-L-glutamate 5-semialdehyde <=> N-Acetylornithine. N-Acetylornithine + 2-Oxoglutarate <=> N-Acetyl-L-glutamate 5-semialdehyde + L-Glutamate (R02283, EC 2.6.1.11). Catalysed by acetylornithine/N-succinyldiaminopimelate aminotransferase: argD, argM.
5. N-Acetylornithine <=> L-Ornithine. N-Acetylornithine + H2O <=> Acetate + L-Ornithine (R00669, EC 3.5.1.16). Catalysed by acetylornithine deacetylase: BN115_3447, BN115_4468. Alternatively: N-Acetylornithine + L-Glutamate <=> L-Ornithine + N-Acetyl-L-glutamate (R02282, EC 2.3.1.35). Catalysed by glutamate N-acetyltransferase / amino-acid N-acetyltransferase: argJ.

[Glyoxylate cycle (module M00012, complete in this genome)]
1. Acetyl-CoA + Oxaloacetate <=> Citrate. Reaction R00351 (BN115_2322, gltA, prpC), as in step 1 of module M00009.
2. Citrate <=> cis-Aconitate. Reaction R01325 (acnA, acnB), as in step 2 of module M00009.
3. cis-Aconitate <=> Isocitrate. Reaction R01900 (acnA, acnB), as in step 2 of module M00009.
4. Isocitrate <=> Glyoxylate. Isocitrate <=> Succinate + Glyoxylate (R00479, EC 4.1.3.1). Catalysed by isocitrate/methylisocitrate lyase: aceA.
5. Acetyl-CoA + Glyoxylate <=> (S)-Malate. (S)-Malate + CoA <=> Acetyl-CoA + H2O + Glyoxylate (R00472, EC 2.3.3.9). Catalysed by malate synthase: glcB (BN115_0093).
6. (S)-Malate <=> Oxaloacetate. Reaction R00342 (mdH), as in step 10 of module M00009.

[Threonine biosynthesis, aspartate => homoserine => threonine (module M00018, complete in this genome)]
1. L-Aspartate <=> 4-Phospho-L-aspartate. Reaction R00480 (ask), as in step 1 of module M00016.
2. 4-Phospho-L-aspartate <=> L-Aspartate 4-semialdehyde. Reaction R02291 (asd), as in step 2 of module M00016.
3. L-Aspartate 4-semialdehyde <=> L-Homoserine. L-Homoserine + NAD+ <=> L-Aspartate 4-semialdehyde + NADH + H+ (R01773, EC 1.1.1.3). Catalysed by homoserine dehydrogenase: BN115_3111. Alternatively: L-Homoserine + NADP+ <=> L-Aspartate 4-semialdehyde + NADPH + H+ (R01775, EC 1.1.1.3). Catalysed by homoserine dehydrogenase: BN115_3111.
4. L-Homoserine <=> O-Phospho-L-homoserine. ATP + L-Homoserine <=> ADP + O-Phospho-L-homoserine (R01771, EC 2.7.1.39). Catalysed by homoserine kinase type II: thrB (BN115_2934).
5. O-Phospho-L-homoserine <=> L-Threonine. O-Phospho-L-homoserine + H2O <=> L-Threonine + Orthophosphate (R01466, EC 4.2.3.1). Catalysed by threonine synthase: thrC (BN115_3110), BN115_3414.

[Nicotinate degradation, nicotinate => fumarate (module M00622, complete in this genome)]
1. Nicotinate <=> 6-Hydroxynicotinate. Nicotinate + H2O + 2 Ferricytochrome <=> 6-Hydroxynicotinate + 2 Ferrocytochrome + 2 H+ (R09473, EC 1.17.2.1). Catalysed by nicotinate dehydrogenase subunit A: BN115_1679; nicotinate dehydrogenase subunit B: BN115_1678.
2. 6-Hydroxynicotinate <=> 2,5-Dihydroxypyridine. 6-Hydroxynicotinate + NADH + Oxygen + H+ <=> 2,5-Dihydroxypyridine + NAD+ + CO2 + H2O (R08764, EC 1.14.13.114). Catalysed by 6-hydroxynicotinate 3-monooxygenase: BN115_1680.
3. 2,5-Dihydroxypyridine <=> N-Formylmaleamic acid. 2,5-Dihydroxypyridine + Oxygen <=> N-Formylmaleamic acid (R09125, EC 1.13.11.9). Catalysed by 2,5-dihydroxypyridine 5,6-dioxygenase: BN115_0259, BN115_1683.
4. N-Formylmaleamic acid <=> Maleamate. N-Formylmaleamic acid + H2O <=> Maleamate + Formate (R09126, EC 3.5.1.106). Catalysed by N-formylmaleamate deformylase: BN115_0258, BN115_1682.
5. Maleamate <=> Maleic acid. Maleic acid + Ammonia <=> Maleamate + H2O (R03540, EC 3.5.1.107). Catalysed by maleamate amidohydrolase: BN115_0260, BN115_1301, BN115_1684, BN115_2634.
6. Maleic acid <=> Fumarate (R01087, EC 5.2.1.1). Catalysed by maleate isomerase: maiA (BN115_0257), BN115_0552, BN115_0924, BN115_1484, maiA (BN115_1681).

[Pyrimidine deoxyribonucleotide biosynthesis, UDP => dTTP (module M00938, complete in this genome)]
1. UDP <=> dUDP. Reaction R02018 (nrdA, nrdB), as in step 7 of module M00053.
2. dUDP <=> dUTP. Reaction R02331 (ndk), as in step 8 of module M00053.
3. dUTP <=> dUMP. dUTP + H2O <=> dUMP + Diphosphate (R02100, EC 3.6.1.23). Catalysed by dUTP diphosphatase: dnaS (BN115_2872).
4. dUMP <=> dTMP. dUMP + 5,10-Methylenetetrahydrofolate <=> Dihydrofolate + dTMP (R02101, EC 2.1.1.45). Catalysed by thymidylate synthase: BN115_0841.
5. dTMP <=> dTDP. ATP + dTMP <=> ADP + dTDP (R02094, EC 2.7.4.9). Catalysed by dTMP kinase: tmk (BN115_2486).
6. dTDP <=> dTTP. ATP + dTDP <=> ADP + dTTP (R02093, EC 2.7.4.6). Catalysed by nucleoside-diphosphate kinase: ndk.

[GABA (gamma-Aminobutyrate) shunt (module M00027, complete in this genome)]
1. L-Glutamate <=> 4-Aminobutanoate. L-Glutamate <=> 4-Aminobutanoate + CO2 (R00261, EC 4.1.1.15). Catalysed by glutamate decarboxylase: BN115_2465.
2. 4-Aminobutanoate <=> Succinate semialdehyde. 4-Aminobutanoate + 2-Oxoglutarate <=> Succinate semialdehyde + L-Glutamate (R01648, EC 2.6.1.19). Catalysed by 4-aminobutyrate aminotransferase: goaG (BN115_1709); 4-aminobutyrate aminotransferase / (S)-3-amino-2-methylpropionate transaminase / 5-aminovalerate transaminase: BN115_3155. Alternatively: 4-Aminobutanoate + Pyruvate <=> Succinate semialdehyde + L-Alanine (R10178, EC 2.6.1.96). Catalysed by 4-aminobutyrate---pyruvate transaminase: BN115_3162.
